# Cardiolipin Biosynthesis CL(i-12:0/i-21:0/i-15:0/a-21:0) (SMP0054137, PW055045)

Organism: Homo sapiens
Category: Disease

## Description
Cardiolipin (CL) is an important component of the inner mitochondrial membrane where it constitutes about 20% of the total lipid composition. It is essential for the optimal function of numerous enzymes that are involved in mitochondrial energy metabolism. (Wikipedia) Cardiolipin biosynthesis occurs mainly in the mitochondria, but there also exists an alternative synthesis route for CDP-diacylglycerol that takes place in the endoplasmic reticulum. This second route may supplement this pathway. All membrane-localized enzymes are coloured dark green in the image. First, dihydroxyacetone phosphate (or glycerone phosphate) from glycolysis is used by the cytosolic enzyme glycerol-3-phosphate dehydrogenase [NAD(+)] to synthesize sn-glycerol 3-phosphate. Second, the mitochondrial outer membrane enzyme glycerol-3-phosphate acyltransferase esterifies an acyl-group to the sn-1 position of sn-glycerol 3-phosphate to form 1-acyl-sn-glycerol 3-phosphate (lysophosphatidic acid or LPA). Third, the enzyme 1-acyl-sn-glycerol-3-phosphate acyltransferase converts LPA into phosphatidic acid (PA or 1,2-diacyl-sn-glycerol 3-phosphate) by esterifying an acyl-group to the sn-2 position of the glycerol backbone. PA is then transferred to the inner mitochondrial membrane to continue cardiolipin synthesis. Fourth, magnesium-dependent phosphatidate cytidylyltransferase catalyzes the conversion of PA into CDP-diacylglycerol. Fifth, CDP-diacylglycerol--glycerol-3-phosphate 3-phosphatidyltransferase synthesizes phosphatidylglycerophosphate (PGP). Sixth, phosphatidylglycerophosphatase and protein-tyrosine phosphatase dephosphorylates PGP to form phosphatidylglycerol (PG). Last, cardiolipin synthase catalyzes the synthesis of cardiolipin by transferring a phosphatidyl group from a second CDP-diacylglycerol to PG. It requires a divalent metal cation cofactor. Newly synthesized cardiolipins undergo remodeling, a process carried out by the enzyme tafazzin. A mutated tafazzin gene disrupts this post-synthetic remodeling and causes Barth syndrome (BTHS), an X-linked human disease (PMID: 16973164). BTHS patients seem to lack acyl specificity and consequently, many potential cardiolipin species can exist (PMID: 16226238).

## Proteins
Phosphatidate cytidylyltransferase 2 (CDS2, O95674); Cardiolipin synthase (CRLS1, Q9UJA2); CDP-diacylglycerol--glycerol-3-phosphate 3-phosphatidyltransferase, mitochondrial (PGS1, Q32NB8); Glycerol-3-phosphate acyltransferase 1, mitochondrial (GPAM, Q9HCL2); Glycerol-3-phosphate dehydrogenase [NAD(+)], cytoplasmic (GPD1, P21695); Phosphatidylglycerophosphatase and protein-tyrosine phosphatase 1 (PTPMT1, Q8WUK0); 1-acyl-sn-glycerol-3-phosphate acyltransferase epsilon (AGPAT5, Q9NUQ2)

## Metabolites
CDP-DG(i-12:0/i-21:0); CDP-DG(i-15:0/a-21:0); CL(i-12:0/i-21:0/i-15:0/a-21:0); Coenzyme A; Cytidine monophosphate; Cytidine triphosphate; Dihydroxyacetone phosphate; Glycerol 3-phosphate; Hydrogen Ion; Isododecanoyl-CoA; Isoheneicosanoyl-CoA; LPA(i-12:0/0:0); NAD; NADH; PA(i-12:0/i-21:0); PG(i-12:0/i-21:0); PGP(i-12:0/i-21:0); Phosphate; Pyrophosphate; Water

## Reactions and transport
1. NADH + Dihydroxyacetone phosphate + Hydrogen Ion => NAD + Glycerol 3-phosphate; catalysed by Glycerol-3-phosphate dehydrogenase [NAD(+)], cytoplasmic (GPD1)
2. Isododecanoyl-CoA + Glycerol 3-phosphate => Coenzyme A + LPA(i-12:0/0:0); catalysed by Glycerol-3-phosphate acyltransferase 1, mitochondrial (GPAM)
3. LPA(i-12:0/0:0) + Isoheneicosanoyl-CoA => Coenzyme A + PA(i-12:0/i-21:0); catalysed by 1-acyl-sn-glycerol-3-phosphate acyltransferase epsilon (AGPAT5)
4. Cytidine triphosphate + PA(i-12:0/i-21:0) => CDP-DG(i-12:0/i-21:0) + Pyrophosphate; catalysed by Phosphatidate cytidylyltransferase 2 (CDS2); EC 2.7.7.41
5. CDP-DG(i-12:0/i-21:0) + Glycerol 3-phosphate => Cytidine monophosphate + PGP(i-12:0/i-21:0); catalysed by CDP-diacylglycerol--glycerol-3-phosphate 3-phosphatidyltransferase, mitochondrial (PGS1); EC 2.7.8.5
6. Water + PGP(i-12:0/i-21:0) => Phosphate + PG(i-12:0/i-21:0); catalysed by Phosphatidylglycerophosphatase and protein-tyrosine phosphatase 1 (PTPMT1)
7. CDP-DG(i-15:0/a-21:0) + PG(i-12:0/i-21:0) => Cytidine monophosphate + CL(i-12:0/i-21:0/i-15:0/a-21:0); catalysed by Cardiolipin synthase (CRLS1)

## Linked pathways
Glycolysis via Dihydroxyacetone phosphate

## References
PMID 16678169, PMID 21173190, PMID 22409430, PMID 18238778, PMID 16460752, PMID 24549054, PMID 7772607, PMID 14702039, PMID 17974005